Starch and sucrose metabolism in an organism or community that the file does not name
Subsystem of bin27.mdl (vicru93/Community-scale-metabolic-modelling-in-AD), a genome-scale metabolic model of an organism or community that the file does not name. It holds 5 reactions and 8 genes.
The model file names no subsystems; reactions are grouped by the subsystem or pathway that their identifiers have in BiGG, VMH, KEGG or MetaCyc, so a group may be only a fragment of its pathway.

1. ATP:alpha-D-glucose-1-phosphate adenylyltransferase, EC 2.7.7.27
   ATP + Glucose-1-phosphate → PPi + ADPglucose  (cytosol)
   Genes: bin27_SPAdes_re-assembly_contigs.fa_assembly.RAST.CDS.1242_mRNA and bin27_SPAdes_re-assembly_contigs.fa_assembly.RAST.CDS.1241_mRNA and bin27_SPAdes_re-assembly_contigs.fa_assembly.RAST.CDS.1241 and bin27_SPAdes_re-assembly_contigs.fa_assembly.RAST.CDS.1242

2. Amylomaltase (maltotriose), EC 2.4.1.8, 4.2.1.131, 3.2.1.20, 2.4.1.25
   Maltose + Amylotriose ⇌ D-Glucose + Maltotetraose  (cytosol)
   Genes: bin27_SPAdes_re-assembly_contigs.fa_assembly.RAST.CDS.1525_mRNA and bin27_SPAdes_re-assembly_contigs.fa_assembly.RAST.CDS.1525

3. Amylomaltase (maltotetraose), EC 2.4.1.8, 4.2.1.131, 3.2.1.20, 2.4.1.25
   Maltose + Maltotetraose ⇌ D-Glucose + Maltopentaose  (cytosol)
   Genes: bin27_SPAdes_re-assembly_contigs.fa_assembly.RAST.CDS.1525_mRNA and bin27_SPAdes_re-assembly_contigs.fa_assembly.RAST.CDS.1525

4. Amylomaltase (maltopentaose), EC 2.4.1.8, 4.2.1.131, 3.2.1.20, 2.4.1.25
   Maltose + Maltopentaose ⇌ D-Glucose + Maltohexaose  (cytosol)
   Genes: bin27_SPAdes_re-assembly_contigs.fa_assembly.RAST.CDS.1525_mRNA and bin27_SPAdes_re-assembly_contigs.fa_assembly.RAST.CDS.1525

5. cellobiose glucohydrolase, EC 3.2.1.21, 3.2.1.74
   H2O + CELB → 2 D-Glucose  (cytosol)
   Genes: bin27_SPAdes_re-assembly_contigs.fa_assembly.RAST.CDS.622_mRNA and bin27_SPAdes_re-assembly_contigs.fa_assembly.RAST.CDS.622